tRNA charging in Synechococcus elongatus PCC 7942 = FACHB-805
Subsystem of iMS837_ALA_acetate (SBGlab/GEM-Synechococcus-elongatus-PCC-7942-iMS837), a genome-scale metabolic model of Synechococcus elongatus PCC 7942 = FACHB-805. It holds 19 reactions and 24 genes.
The model file names no subsystems; reactions are grouped by the subsystem or pathway that their identifiers have in BiGG, VMH, KEGG or MetaCyc, so a group may be only a fragment of its pathway.

reaction | equation | compartment | EC | gene rule | PMID
GLNTRS: Glutamine-tRNA ligase | L-Glutamine + ATP + tRNA(Gln) => AMP + Diphosphate + L-Glutaminyl-tRNA(Gln) | cytosol | 6.1.1.18 | Synpcc7942_0118 and Synpcc7942_2117 and Synpcc7942_2322 and Synpcc7942_2393 | -
TYRTRS: Tyrosine-tRNA ligase | L-Tyrosine + ATP + tRNA(Tyr) => AMP + Diphosphate + L-Tyrosyl-tRNA(Tyr) | cytosol | 6.1.1.1 | Synpcc7942_2570 | -
METTRS: Methionine-tRNA ligase | ATP + L-Methionine + tRNA(Met) => AMP + Diphosphate + L-Methionyl-tRNA | cytosol | 6.1.1.10 | Synpcc7942_1142 | -
SERTRS: Serine-tRNA ligase | L-Serine + ATP + tRNA(Ser) => AMP + Diphosphate + L-Seryl-tRNA(Ser) | cytosol | 6.1.1.11 | Synpcc7942_0449 | -
GLYTRS: Glycine-tRNA ligase | ATP + Glycine + tRNA(Gly) => AMP + Diphosphate + Glycyl-tRNA(Gly) | cytosol | 6.1.1.14 | Synpcc7942_0018 and Synpcc7942_2457 | -
PROTRS: Proline-tRNA ligase | L-Proline + ATP + tRNA(Pro) => AMP + Diphosphate + L-Prolyl-tRNA(Pro) | cytosol | 6.1.1.15 | Synpcc7942_1959 | -
CYSTRS: Cysteine-tRNA ligase | L-Cysteine + ATP + tRNA(Cys) => AMP + Diphosphate + L-Cysteinyl-tRNA(Cys) | cytosol | 6.1.1.15, 6.1.1.16 | Synpcc7942_1662 | -
ARGTRS: Arginine-tRNA ligase | ATP + L-Arginine + tRNA(Arg) => AMP + Diphosphate + L-Arginyl-tRNA(Arg) | cytosol | 6.1.1.19 | Synpcc7942_1577 | -
TRPTRS: Tryptophane-tRNA ligase | ATP + L-Tryptophan + tRNA(Trp) => AMP + Diphosphate + L-Tryptophanyl-tRNA(Trp) | cytosol | 6.1.1.2 | Synpcc7942_1308 | -
PHETRS: Phenylalanine-tRNA ligase | ATP + L-Phenylalanine + tRNA(Phe) => AMP + Diphosphate + L-Phenylalanyl-tRNA(Phe) | cytosol | 6.1.1.20 | Synpcc7942_1293 and Synpcc7942_2064 | -
HISTRS: Histidine-tRNA ligase | L-Histidine + ATP + tRNA(His) => AMP + Diphosphate + L-Histidyl-tRNA(His) | cytosol | 6.1.1.21 | Synpcc7942_2263 | -
ASNTRS: Asparagine-tRNA ligase | ATP + L-Asparagine + tRNA(Asn) => AMP + Diphosphate + L-Asparaginyl-tRNA(Asn) | cytosol | 6.1.1.22 | Synpcc7942_0830 | -
ASPTRS: Aspartate-tRNA ligase | L-Aspartate + ATP + tRNA(Asp) => AMP + Diphosphate + L-Aspartyl-tRNA(Asp) | cytosol | 6.1.1.12, 6.1.1.23 | Synpcc7942_1313 | -
THRTRS: Threonine-tRNA ligase | L-Threonine + ATP + tRNA(Thr) => AMP + Diphosphate + L-Threonyl-tRNA(Thr) | cytosol | 6.1.1.3 | Synpcc7942_2606 | -
LEUTRS: Leucine-tRNA ligase | L-Leucine + ATP + tRNA(Leu) => AMP + Diphosphate + L-Leucyl-tRNA | cytosol | 6.1.1.4 | Synpcc7942_1920 | -
ILETRS: Isoleucine-tRNA ligase | ATP + L-Isoleucine + tRNA(Ile) => AMP + Diphosphate + L-Isoleucyl-tRNA(Ile) | cytosol | 6.1.1.5 | Synpcc7942_2437 | -
LYSTRS: Lysine-tRNA ligase | L-Lysine + ATP + tRNA(Lys) => AMP + Diphosphate + L-Lysyl-tRNA | cytosol | 6.1.1.6 | Synpcc7942_2415 | -
ALATRS: Alanine-tRNA ligase | L-Alanine + ATP + tRNA(Ala) => AMP + Diphosphate + L-Alanyl-tRNA(Ala) | cytosol | 6.1.1.7 | Synpcc7942_0876 | -
VALTRS: Valine-tRNA ligase | ATP + L-Valine + tRNA(Val) => AMP + Diphosphate + L-Valyl-tRNA(Val) | cytosol | 6.1.1.9 | Synpcc7942_0587 | -

Genes: Synpcc7942_0118, Synpcc7942_2117, Synpcc7942_2322, Synpcc7942_2393, Synpcc7942_2570, Synpcc7942_1142, Synpcc7942_0449, Synpcc7942_0018, Synpcc7942_2457, Synpcc7942_1959, Synpcc7942_1662, Synpcc7942_1577, Synpcc7942_1308, Synpcc7942_1293, Synpcc7942_2064, Synpcc7942_2263, Synpcc7942_0830, Synpcc7942_1313, Synpcc7942_2606, Synpcc7942_1920, Synpcc7942_2437, Synpcc7942_2415, Synpcc7942_0876, Synpcc7942_0587